A KEGG organism pathway
Organism: Stenotrophomonas sp. MYb57 (Prokaryotes > Bacteria > other Gammaproteobacteria > Stenotrophomonas)
Projected from a reference pathway through KEGG orthologs, so not all of it need apply to this organism.

Reactions:
- di-trans,poly-cis-Undecaprenyl diphosphate => di-trans,poly-cis-Undecaprenyl phosphate. di-trans,poly-cis-Undecaprenyl diphosphate + H2O <=> di-trans,poly-cis-Undecaprenyl phosphate + Orthophosphate (R05627, EC 3.6.1.27). Catalysed by undecaprenyl-diphosphatase: CLM74_00595; undecaprenyl-diphosphatase: CLM74_04370.

This pathway is Teichoic acid biosynthesis - Stenotrophomonas sp. MYb57.
KEGG pathway stem00552
Class: Metabolism > Glycan biosynthesis and metabolism

Teichoic acids (TAs) are a class of cell surface glycopolymers found in the cell wall of Gram-positive bacteria. They are anionic polymers consisting of glycerol phosphate (GroP) or ribitol phosphate (RboP) repeat units linked by phosphodiester bonds. There are two types of teichoic acids: wall teichoic acid (WTA), which is attached to peptidoglycan by a disaccharide linkage unit, and lipoteichoic acid (LTA), which is attached to the plasma membrane by the Glc-DAG anchor. The repat units of both WTA and LTA may further be modified by glycosyl residues and/or D-alanine esters, generating structural variations.
